Bacteroides uniformis ATCC 8492 (zimmmermann-kogadeeva-group/GEMsembler): Glycolysis/gluconeogenesis
Organism: Bacteroides uniformis ATCC 8492
24 reactions and 42 genes.

- acetate + ATP + CoA → Acetyl-CoA + AMP + Diphosphate in the cytoplasm. Acetyl Coenzyme A Synthetase (EC 6.2.1.1), encoded by 411479.10.peg.3666.
- S-Acetyldihydrolipoamide + CoA ⇌ Acetyl-CoA + dihydrolipoamide in the cytoplasm. pyruvate dehydrogenase (dihydrolipoamide) reversible (EC 2.3.1.12), no gene assigned.
- dihydrolipoamide + NAD+ → H+ + lipoamide + NADH in the cytoplasm. pyruvate dehydrogenase (dihydrolipoamide dehydrogenase) (EC 1.8.1.4), encoded by 411479.1.peg.1777 or 411479.1.peg.2880 or 411479.1.peg.781.
- H+ + lipoamide + pyruvate → S-Acetyldihydrolipoamide + CO2 in the cytoplasm. pyruvate dehydrogenase (lipoamide) (EC 1.2.4.1), no gene assigned.
- D-Glycerate 2-phosphate ⇌ H2O + Phosphoenolpyruvate in the cytoplasm. Enolase (EC 4.2.1.11), encoded by 411479.10.peg.1644 or 411479.10.peg.3852.
- ADP + H+ + Phosphoenolpyruvate → ATP + pyruvate in the cytoplasm. Pyruvate Kinase (EC 2.7.1.40), encoded by 411479.1.peg.3508.
- ATP + phosphate + pyruvate → AMP + H+ + Phosphoenolpyruvate + Diphosphate in the cytoplasm. Pyruvate,phosphate dikinase. (EC 2.7.9.1), encoded by 411479.1.peg.2396.
- beta D-glucose ⇌ D-glucose in the cytoplasm. aldose 1-epimerase (glucose), reversible (EC 5.1.3.3), encoded by 411479.1.peg.1277 or (411479.1.peg.1526 and 411479.1.peg.1529) or 411479.1.peg.2781 or 411479.1.peg.2994.
- ATP + D-glucose → ADP + D-Glucose 6-phosphate + H+ in the cytoplasm. Hexokinase (D-Glucose:ATP) (EC 2.7.1.1, 2.7.1.2), encoded by 411479.10.peg.186 or 411479.10.peg.53 or 411479.10.peg.696.
- D-Glucose 6-phosphate ⇌ beta-D-glucose 6-phosphate in the cytoplasm. alpha-D-Glucose 6-phosphate ketol-isomerase (EC 5.3.1.9), encoded by 411479.1.peg.1838 or 411479.1.peg.51.
- beta-D-glucose 6-phosphate ⇌ D-Fructose 6-phosphate in the cytoplasm. beta-D-Glucose 6-phosphate ketol-isomerase (EC 5.3.1.9), encoded by 411479.1.peg.1838 or 411479.1.peg.51.
- ATP + D-Fructose 6-phosphate → ADP + D-Fructose 1,6-bisphosphate + H+ in the cytoplasm. Phosphofructokinase (EC 2.7.1.11), encoded by 411479.10.peg.1108 or 411479.10.peg.1196 or 411479.10.peg.1804.
- D-Fructose 1,6-bisphosphate ⇌ Dihydroxyacetone phosphate + Glyceraldehyde 3-phosphate in the cytoplasm. Fructose-Bisphosphate Aldolase (EC 4.1.2.13), encoded by 411479.10.peg.1103 or 411479.10.peg.1630.
- Dihydroxyacetone phosphate ⇌ Glyceraldehyde 3-phosphate in the cytoplasm. Triose-Phosphate Isomerase (EC 5.3.1.1), encoded by 411479.10.peg.3148.
- Glyceraldehyde 3-phosphate + NAD+ + phosphate ⇌ 3-Phospho-D-glyceroyl phosphate + H+ + NADH in the cytoplasm. Glyceraldehyde-3-Phosphate Dehydrogenase (EC 1.2.1.12, 1.2.1.59), encoded by 411479.10.peg.26.
- 3-Phospho-D-glycerate + ATP ⇌ 3-Phospho-D-glyceroyl phosphate + ADP in the cytoplasm. Phosphoglycerate Kinase (EC 2.7.2.3), encoded by 411479.10.peg.1412.
- D-Fructose 1,6-bisphosphate + H2O → D-Fructose 6-phosphate + phosphate in the cytoplasm. Fructose-Bisphosphatase (EC 3.1.3.11), encoded by 411479.10.peg.2229.
- D-Fructose 6-phosphate + Diphosphate → D-Fructose 1,6-bisphosphate + H+ + phosphate in the cytoplasm. Pyrophosphate--fructose 6-phosphate 1-phosphotransferase, beta subunit (EC 2.7.1.90), encoded by 411479.10.peg.1557.
- D-Glucose 6-phosphate ⇌ D-Fructose 6-phosphate in the cytoplasm. Glucose-6-Phosphate Isomerase (EC 5.3.1.9), encoded by 411479.10.peg.1838 or 411479.10.peg.51.
- beta D-Glucose 1-phosphate ⇌ beta-D-glucose 6-phosphate in the cytoplasm. phosphoglucomutase (EC 5.4.2.2), encoded by 411479.1.peg.1839.
- D-Glucose 1-phosphate ⇌ D-Glucose 6-phosphate in the cytoplasm. Phosphoglucomutase (EC 5.4.2.2, 5.4.2.5, 5.4.2.8), encoded by 411479.10.peg.1839 or 411479.10.peg.3702.
- ATP + beta D-glucose → ADP + beta-D-glucose 6-phosphate + H+ in the cytoplasm. ATPD-glucose 6-phosphotransferase (EC 2.7.1.1), encoded by 411479.1.peg.186 or (411479.1.peg.53 and 411479.1.peg.696).
- ATP + D-Tagatose 6-phosphate → ADP + H+ + D-Tagatose 1,6-biphosphate in the cytoplasm. Phosphofructokinase (EC 2.7.1.11), encoded by 411479.1.peg.1108 or 411479.1.peg.1196 or 411479.1.peg.1804.
- D-Glycerate 2-phosphate ⇌ 3-Phospho-D-glycerate in the cytoplasm. Phosphoglycerate Mutase (EC 5.4.2.1, 5.4.2.11, 5.4.2.12), encoded by 411479.10.peg.1104 or 411479.10.peg.1920 or 411479.10.peg.3362.